Gut microbiome atlas model msp_0373: Nitrotoluene degradation
Organism: [Clostridium] sp. 2789STDY5608884 (metagenomic species pangenome msp_0373)
3 reactions.
The model file names no subsystems; reactions are grouped by the subsystem or pathway that their identifiers have in BiGG, VMH, KEGG or MetaCyc, so a group may be only a fragment of its pathway.

reaction | equation | compartment | EC | gene rule | PMID
rxn07804 | 2 NADPH + 2 H+ + Trinitrotoluene => H2O + 2 NADP + 4-Hydroxylamino-2,6-dinitrotoluene | cytosol | 1.-.-.- | - | -
rxn07807 | 2 NADH + 2 H+ + Trinitrotoluene => H2O + 2 NAD + 4-Hydroxylamino-2,6-dinitrotoluene | cytosol | 1.-.-.- | - | -
rxn07832 | 2 NADH + 2 H+ + Trinitrotoluene <=> H2O + 2 NAD + 2-Hydroxylamino-4,6-dinitrotoluene | cytosol | 1.-.-.- | - | -